One subsystem of 657310.3 (emmamglass/Bacterial_Pathogens_GENRE_Database), a genome-scale metabolic model of Enterococcus faecalis: 11 reactions and 21 genes.
The model file names no subsystems; reactions are grouped by the subsystem or pathway that their identifiers have in BiGG, VMH, KEGG or MetaCyc, so a group may be only a fragment of its pathway.
The model names genes by KEGG entries, such as aar:Acear_1500. These are probably homologs, not this organism's own genes.

1. 2-Aminoadipic Aminotransferase, EC 2.6.1.39
   L-2-Aminoadipate + 2-Oxoglutarate <-> 2-Oxoadipate + L-Glutamate  (cytosol)
   Genes: aar:Acear_1500 or kbs:EPA93_02230 or scd:Spica_0930 or sti:Sthe_2225 or mas:Mahau_2250

2. Acetyl-L,L-diaminopimelate aminotransferase, EC 2.6.1.-
   N-acetyl-LL-2,6-diaminopimelate + 2-Oxoglutarate <-> L-Glutamate + L-2-Acetamido-6-oxopimelate  (cytosol)
   Genes: efa:EF1706

3. Acetyl-CoA:L-2,3,4,5-tetrahydrodipicolinate N2-acetyltransferase, EC 2.3.1.89
   tetrahydrodipicolinate + H2O + Acetyl-CoA <-> L-2-Acetamido-6-oxopimelate + CoA  (cytosol)
   Genes: efl:EF62_1584

4. N-Succinyl-LL-2,6-diaminoheptanedioate amidohydrolase, EC 3.5.1.18
   N-Succinyl-L-2,6-diaminopimelate + H2O <-> Succinate + LL-2,6-Diaminopimelate  (cytosol)
   Genes: stc:str1127 or edu:LIU_11200 or lacy:A4V08_35160 or ene:ENT_29300 or sim:M1627_0596

5. DAPE, EC 5.1.1.7
   LL-2,6-Diaminopimelate <-> meso-2,6-Diaminopimelate  (cytosol)
   Genes: efi:OG1RF_10349

6. DAP-decarboxylase, EC 4.1.1.20
   H+ + meso-2,6-Diaminopimelate -> CO2 + L-Lysine  (cytosol)
   Genes: odi:ODI_R2449 or efs:EFS1_1258

7. Udp-N-Acetylmuramoyl-L-Alanyl-D-Glutamate:(L)-Meso-2,6-Diaminoheptanedioate Gamma-Ligase (Adp-Forming), EC 6.3.2.13
   ATP + meso-2,6-Diaminopimelate + UDP-N-acetylmuramoyl-L-alanyl-D-glutamate -> UDP-N-acetylmuramoyl-L-alanyl-D-gamma-glutamyl-meso-2-6-diaminopimelate + ADP + Phosphate + H+  (cytosol)
   Genes: smur:BWP33_05770

8. UDP-N-acetylmuramoyl-L-alanyl-D-glutamyl-meso-2,6-diaminopimeloyl-D-alanyl-D-alanine synthetase, EC 6.3.2.10, 6.3.2.15
   Ala-Ala + UDP-N-acetylmuramoyl-L-alanyl-D-gamma-glutamyl-meso-2-6-diaminopimelate + ATP <-> UDP-N-acetylmuramoyl-L-alanyl-D-glutamyl-6-carboxy-L-lysyl-D-alanyl- D-alanine + ADP + Phosphate + H+  (cytosol)
   Genes: halk:CUU95_12670 or ene:ENT_22470 or net:Neut_0908

9. N6-Acetyl-LL-2,6-diaminoheptanedioate amidohydrolase, EC 3.5.1.47
   N-acetyl-LL-2,6-diaminopimelate + H2O <-> LL-2,6-Diaminopimelate + Acetate  (cytosol)
   Genes: ene:ENT_05580

10. (S)-2,3,4,5-tetrahydropyridine-2,6-dicarboxylate:NAD(P)+ oxidoreductase, EC 1.3.1.26
   NAD + tetrahydrodipicolinate <-> Dihydrodipicolinate + NADH + H+  (cytosol)
   Genes: ene:ENT_09470

11. (S)-2,3,4,5-tetrahydropyridine-2,6-dicarboxylate:NAD(P)+ oxidoreductase, EC 1.3.1.26
   NADP + tetrahydrodipicolinate <-> NADPH + H+ + Dihydrodipicolinate  (cytosol)
   Genes: ene:ENT_09470

Subsystem: Lysine biosynthesis